EMBL GEMs Treponema denticola ATCC 35405: Pyruvate metabolism
Organism: Treponema denticola ATCC 35405
3 reactions and 3 genes.
The model file names no subsystems; reactions are grouped by the subsystem or pathway that their identifiers have in BiGG, VMH, KEGG or MetaCyc, so a group may be only a fragment of its pathway.

- Acetate + ATP <-> Acetyl phosphate + ADP in the cytosol. Acetate kinase (EC 2.7.2.15), encoded by NP_971543.1.
- Acetyl-CoA + Phosphate <-> Acetyl phosphate + CoA in the cytosol. Phosphotransacetylase (EC 2.3.1.8), encoded by NP_970659.1.
- CoA + 2 Flavodoxin semi oxidized + Pyruvate -> Acetyl-CoA + CO2 + 2 Flavodoxin reduced + H+ in the cytosol. Pyruvate synthase, encoded by NP_971278.1.

Genes: NP_971543.1, NP_971278.1, NP_970659.1